palmitoleate biosynthesis II (plants and bacteria) in an organism or community that the file does not name
Subsystem of L_lactis_3A (DriesClose/Validation-PaRMMoSaHN), a genome-scale metabolic model of an organism or community that the file does not name. It holds 6 reactions and 3 genes.

- H2O + Dodecanoyl-ACP => H+ + ACP + ddca in the cytosol. Dodecanoyl-[acyl-carrier-protein] hydrolase (EC 3.1.2.21), encoded by EABAIN_04460 or EABAIN_04575 or EABAIN_13095.
- H2O + Decanoyl-ACP => H+ + ACP + Decanoate in the cytosol. fatty-acyl-ACP hydrolase (EC 3.1.2.14), no gene assigned.
- H2O + Myristoyl-ACP => H+ + ACP + Myristic acid in the cytosol. fatty-acyl-ACP hydrolase (EC 3.1.2.14), no gene assigned.
- H2O + Octanoyl-ACP => H+ + ACP + octanoate in the cytosol. fatty-acyl-ACP hydrolase (EC 3.1.2.14), no gene assigned.
- H2O + Octadecanoyl-ACP => H+ + ACP + ocdca in the cytosol. fatty-acyl-ACP hydrolase (EC 3.1.2.14), no gene assigned.
- H2O + Stearoyl-[acyl-carrier protein] => H+ + ACP + ocdca in the cytosol. RXN-9548 (EC 3.1.2.14), no gene assigned.

Genes: EABAIN_04460, EABAIN_04575, EABAIN_13095